Fatty Acid Metabolism in an organism or community that the file does not name
Subsystem of YK0001 (franciscozorrilla/melanie_screen_GEMs), a genome-scale metabolic model of an organism or community that the file does not name. It holds 4 reactions.
The model file names no subsystems; reactions are grouped by the subsystem or pathway that their identifiers have in BiGG, VMH, KEGG or MetaCyc, so a group may be only a fragment of its pathway.

reaction | equation | compartment | EC | gene rule | PMID
FAO10 | ATP + 9 Coenzyme A + 7 Flavin adenine dinucleotide oxidized + 8 H2O + 8 Nicotinamide adenine dinucleotide + Octadecenoate (n-C18:1) → 9 Acetyl-CoA + AMP + 7 Flavin adenine dinucleotide reduced + 8 H+ + 8 Nicotinamide adenine dinucleotide - reduced + Diphosphate | cytosol | - | - | -
FAO11 | ATP + 8 Coenzyme A + 6 Flavin adenine dinucleotide oxidized + 7 H2O + Hexadecenoate (n-C16:1) + 7 Nicotinamide adenine dinucleotide → 8 Acetyl-CoA + AMP + 6 Flavin adenine dinucleotide reduced + 7 H+ + 7 Nicotinamide adenine dinucleotide - reduced + Diphosphate | cytosol | - | - | -
FAO3: Fatty acid oxidation (octadecanoate) | ATP + 9 Coenzyme A + 8 Flavin adenine dinucleotide oxidized + 8 H2O + 8 Nicotinamide adenine dinucleotide + Octadecanoate (n-C18:0) → 9 Acetyl-CoA + AMP + 8 Flavin adenine dinucleotide reduced + 8 H+ + 8 Nicotinamide adenine dinucleotide - reduced + Diphosphate | cytosol | - | - | -
FAS200 | 3 H+ + Malonyl-CoA + 2 Nicotinamide adenine dinucleotide phosphate - reduced + Octadecanoate (n-C18:0) → CO2 + Coenzyme A + H2O + 2 Nicotinamide adenine dinucleotide phosphate + Arachidic acid | cytosol | - | - | -